AGORA2 Escherichia coli 3 3884: genome-scale metabolic model of Escherichia coli 3 3884 (version 2.01)
AGORA2 reconstructs the metabolism of human-associated microbes: drafts from KBase/ModelSEED refined with the DEMETER pipeline (Heinken et al. 2023, PMID 36658342).

The model has 3615 reactions, 3135 metabolites and 1380 genes. Metabolites by compartment: cytosol 2007, extracellular space 564, periplasm 564.

Subsystems (reactions, genes):
- Transport, periplasmatic: 1159, 0
- Exchange/demand reaction: 585, 117
- Glycerophospholipid metabolism: 204, 72
- Drug metabolism: 185, 4
- Fatty acid synthesis: 132, 13
- Nucleotide interconversion: 86, 76
- Arginine and proline metabolism: 44, 65
- Reactions with no subsystem: 41, 20
- Cell wall biosynthesis: 39, 36
- Glycolysis/gluconeogenesis: 38, 67
- Xenobiotics metabolism: 35, 39
- Phenylalanine metabolism: 34, 39
- Pyruvate metabolism: 34, 68
- Valine, leucine, and isoleucine metabolism: 32, 36
- Lipopolysaccharide biosynthesis: 31, 29
- Pentose phosphate pathway: 30, 39
- Pentose and glucuronate interconversions: 29, 47
- Ubiquinone and other terpenoid-quinone biosynthesis: 29, 18
- Methionine and cysteine metabolism: 29, 41
- Folate metabolism: 29, 33
- Fructose and mannose metabolism: 29, 49
- Starch and sucrose metabolism: 27, 33
- Citric acid cycle: 26, 38
- Flavonoid, isoflavonoid, and polyphenol metabolism: 23, 21
- Pyrimidine synthesis: 23, 21
- Glycine, serine, alanine, and threonine metabolism: 22, 38
- Lysine metabolism: 21, 23
- Fatty acid oxidation: 21, 20
- Vitamin B12 metabolism: 21, 14
- Tyrosine metabolism: 20, 32
- NAD metabolism: 20, 27
- Terpenoid backbone biosynthesis: 20, 16
- Biotin metabolism: 19, 12
- Tryptophan metabolism: 18, 26
- Aminosugar metabolism: 18, 31
- Peptide metabolism: 18, 10
- Glyoxylate and dicarboxylate metabolism: 17, 40
- Propanoate metabolism: 17, 33
- Purine catabolism: 17, 25
- Pyrimidine catabolism: 16, 19
- Histidine metabolism: 16, 18
- Vitamin B6 metabolism: 15, 18
- Miscellaneous: 15, 29
- Thiamine metabolism: 15, 23
- Galactose metabolism: 15, 25
- Vitamin B2 metabolism: 14, 18
- CoA synthesis: 13, 12
- Glutamate metabolism: 13, 21
- Sulfur metabolism: 13, 23
- Purine synthesis: 13, 13
- Sphingolipid metabolism: 13, 7
- Alanine and aspartate metabolism: 12, 18
- Glutathione metabolism: 11, 23
- Inositol phosphate metabolism: 11, 10
- Urea cycle: 9, 20
- Heme synthesis: 9, 10
- Ascorbate and aldarate metabolism: 8, 9
- Butanoate metabolism: 8, 7
- Beta-alanine metabolism: 8, 18
- N-glycan degradation: 8, 8
- Nitrogen metabolism: 7, 6
- Aminobenzoate degradation: 6, 6
- Bile acid metabolism: 6, 2
- Plant polysaccharide degradation: 6, 6
- Nucleotide sugar metabolism: 6, 8
- Others: 6, 8
- Vitamin A metabolism: 6, 12
- Methane metabolism: 5, 6
- O-glycan degradation: 5, 3
- Unassigned: 5, 9
- Nucleotide salvage pathway: 4, 6
- Phenylpropanoid biosynthesis: 4, 2
- Cholesterol metabolism: 4, 4
- Squalene and cholesterol synthesis: 4, 7
- Geraniol degradation: 4, 9
- Fluorobenzoate degradation: 3, 1
- Tetrahydrobiopterin metabolism: 3, 2
- Fatty acid biosynthesis: 3, 2
- Taurine and hypotaurine metabolism: 3, 8
- ROS detoxification: 3, 9
- Zeatin biosynthesis: 2, 2
- Toluene degradation: 2, 3
- Benzoate degradation: 2, 1
- Atrazine degradation: 2, 2
- Oxidative phosphorylation: 2, 3
- Steroid metabolism: 2, 4
- Biosynthesis of siderophore group nonribosomal peptides: 2, 2
- Nicotine degradation: 2, 2
- Primary amine metabolism: 2, 2
- Diterpenoid biosynthesis: 2, 1
- tRNA Charging: 2, 3
- Bile acid synthesis: 2, 9
- Histone phosphorylation: 2, 5
- Limonene and pinene degradation: 2, 3
- Naphthalene degradation: 2, 2
- CoA catabolism: 2, 3
- Carbon fixation pathways in prokaryotes: 1, 4
- Glycine, serine and threonine metabolism: 1, 1
- Transport, extracellular: 1, 0
- C5-branched dibasic acid metabolism: 1, 2
- Heparan sulfate degradation: 1, 1
- Glycosphingolipid metabolism: 1, 1
- Arachidonic acid metabolism: 1, 2
- D-Arginine and D-ornithine metabolism: 1, 2
- Cyanoamino acid metabolism: 1, 3
- Lipoate metabolism: 1, 2
- Carbon fixation in photosynthetic organisms: 1, 1
- Isoquinoline alkaloid biosynthesis: 1, 1
- Selenoamino acid metabolism: 1, 3